# Cardiolipin Biosynthesis CL(a-13:0/15:0/i-16:0/18:2(9Z,11Z)) (SMP0232202)

Organism: Homo sapiens
Category: Metabolite Pathway / Metabolic

## Reactions among these elements
1. Dihydroxyacetone phosphate + NADH => Glycerol 3-phosphate + NAD; enzyme: Glycerol-3-phosphate dehydrogenase [NAD(+)], cytoplasmic (GPD1)
2. Anteisotridecanoyl-CoA + Glycerol 3-phosphate => Coenzyme A + LysoPA(a-13:0/0:0); enzyme: Glycerol-3-phosphate acyltransferase (GPAM)

## Proteins
Glycerol-3-phosphate dehydrogenase [NAD(+)], cytoplasmic (GPD1, P21695); 1-Acyl-sn-glycerol-3-phosphate acyltransferase epsilon (AGPAT5, Q9NUQ2); Phosphatidate cytidylyltransferase 2 (CDS2, O95674); CDP-diacylglycerol--glycerol-3-phosphate 3-phosphatidyltransferase, mitochondrial (PGS1, Q32NB8); Phosphatidylglycerophosphatase and protein-tyrosine phosphatase 1 (PTPMT1, Q8WUK0); Cardiolipin synthase (CRLS1, Q9UJA2); Glycerol-3-phosphate acyltransferase

## Genes in the diagram
GPAM

## Metabolites
Anteisotridecanoyl-CoA; CDP-DG(i-16:0/18:2(9Z,11Z)); Coenzyme A; Cytidine monophosphate; Cytidine triphosphate; Dihydroxyacetone phosphate; Glycerol 3-phosphate; Hydrogen Ion; LysoPA(a-13:0/0:0); NAD; NADH; Pentadecanoyl-CoA; PG(16:0/16:0); Phosphate; Pyrophosphate; Water

## Description
Cardiolipin (CL) is an important component of the inner mitochondrial membrane where it constitutes about 20% of the total lipid composition. It is essential for the optimal function of numerous enzymes that are involved in mitochondrial energy metabolism (Wikipedia). Cardiolipin biosynthesis occurs mainly in the mitochondria, but there also exists an alternative synthesis route for CDP-diacylglycerol that takes place in the endoplasmic reticulum. This second route may supplement this pathway. All membrane-localized enzymes are coloured dark green in the image. First, dihydroxyacetone phosphate (or glycerone phosphate) from glycolysis is used by the cytosolic enzyme glycerol-3-phosphate dehydrogenase [NAD(+)] to synthesize sn-glycerol 3-phosphate. Second, the mitochondrial outer membrane enzyme glycerol-3-phosphate acyltransferase esterifies an acyl-group to the sn-1 position of sn-glycerol 3-phosphate to form 1-acyl-sn-glycerol 3-phosphate (lysophosphatidic acid or LPA). Third, the enzyme 1-acyl-sn-glycerol-3-phosphate acyltransferase converts LPA into phosphatidic acid (PA or 1,2-diacyl-sn-glycerol 3-phosphate) by esterifying an acyl-group to the sn-2 position of the glycerol backbone. PA is then transferred to the inner mitochondrial membrane to continue cardiolipin synthesis. Fourth, magnesium-dependent phosphatidate cytidylyltransferase catalyzes the conversion of PA into CDP-diacylglycerol. Fifth, CDP-diacylglycerol--glycerol-3-phosphate 3-phosphatidyltransferase synthesizes phosphatidylglycerophosphate (PGP). Sixth, phosphatidylglycerophosphatase and protein-tyrosine phosphatase dephosphorylates PGP to form phosphatidylglycerol (PG). Last, cardiolipin synthase catalyzes the synthesis of cardiolipin by transferring a phosphatidyl group from a second CDP-diacylglycerol to PG. It requires a divalent metal cation cofactor.

## References
PMID 16678169, PMID 21173190, PMID 22409430, PMID 18238778, PMID 16460752, PMID 24549054, PMID 7772607, PMID 14702039, PMID 17974005